# Styrene degradation - Roseateles sp. L2-2
KEGG pathway rog00643
Organism: Roseateles sp. L2-2 (Prokaryotes > Bacteria > Betaproteobacteria > Roseateles)
Genes are placed on KEGG's reference pathway by orthology. The organism may not use every step.
Only part of this genome's gene assignments is listed here.
Class: Metabolism > Xenobiotics biodegradation and metabolism

Reactions
* Homogentisate => 4-Maleylacetoacetate. Homogentisate + Oxygen <=> 4-Maleylacetoacetate (R02519, EC 1.13.11.5). Catalysed by homogentisate 1,2-dioxygenase: hmgA (ACQZ13_22525).
* 4-Maleylacetoacetate <=> 4-Fumarylacetoacetate (R03181, EC 5.2.1.2). Catalysed by maleylacetoacetate isomerase: maiA (ACQZ13_22640).
* 4-Fumarylacetoacetate => Fumarate + Acetoacetate. Acetoacetate + Fumarate <=> 4-Fumarylacetoacetate + H2O (R01364, EC 3.7.1.2). Catalysed by fumarylacetoacetase: fahA (ACQZ13_22530).
